Pentose and glucuronate interconversions in Roseburia sp. CAG:303 (metagenomic species pangenome msp_0305)
Subsystem of Gut microbiome atlas model msp_0305, a genome-scale metabolic model of Roseburia sp. CAG:303 (metagenomic species pangenome msp_0305). It holds 14 reactions.
The model file names no subsystems; reactions are grouped by the subsystem or pathway that their identifiers have in BiGG, VMH, KEGG or MetaCyc, so a group may be only a fragment of its pathway.

reaction | equation | compartment | EC | gene rule | PMID
UDPglucose:NAD+ oxidoreductase | H2O + 2 NAD + UDP-glucose => 2 NADH + 3 H+ + UDPglucuronate | cytosol | 1.1.1.22 | - | -
D-xylose:NAD+ 1-oxidoreductase | NAD + Xylose <=> NADH + H+ + D-Xylonolactone | cytosol | 1.1.1.175, 1.1.1.121 | - | -
D-xylose:NADP+ 1-oxidoreductase | NADP + Xylose <=> NADPH + H+ + D-Xylonolactone | cytosol | 1.1.1.179 | - | -
D-Ribitol-5-phosphate:NADP+ 2-oxidoreductase | NADP + Ribitol 5-phosphate <=> NADPH + H+ + D-Ribulose5-phosphate | cytosol | 1.1.1.137 | - | -
ATP:D-ribulose 5-phosphotransferase | ATP + D-Ribulose => ADP + D-Ribulose5-phosphate | cytosol | 2.7.1.16, 2.7.1.47 | - | -
D-Altronate hydro-lyase | D-Altronate => H2O + 2-keto-3-deoxygluconate | cytosol | 4.2.1.7 | - | -
2-Dehydro-3-deoxy-D-gluconate:NAD+ 5-oxidoreductase | NADH + H+ + 2,5-Diketo-3-deoxy-D-gluconate => NAD + 2-keto-3-deoxygluconate | cytosol | 1.1.1.125, 1.1.1.127 | - | -
ATP:D-xylulose 5-phosphotransferase | ATP + D-Lyxulose => ADP + D-Xylulose5-phosphate | cytosol | 2.7.1.17 | - | -
L-ribulose-5-phosphate 4-epimerase | L-ribulose-5-phosphate <=> D-Xylulose5-phosphate | cytosol | 5.1.3.4 | - | -
L-Arabitol:NAD+ 1-oxidoreductase | NADH + H+ + L-Arabinose => NAD + L-Lyxitol | cytosol | 1.1.1.21 | - | -
L-Arabitol:NADP+ 1-oxidoreductase | NADPH + H+ + L-Arabinose => NADP + L-Lyxitol | cytosol | 1.1.1.21 | - | -
L-Arabinose ketol-isomerase | L-Arabinose <=> L-Ribulose | cytosol | 5.3.1.4 | - | -
ATP:L-ribulose 5-phosphotransferase | ATP + L-Ribulose => ADP + L-ribulose-5-phosphate | cytosol | 2.7.1.16 | - | -
beta-D-Glucuronoside glucuronosohydrolase | H2O + Glucuronide => Alcohol + Glucuronate | cytosol | 3.2.1.31 | - | -